Glutamate metabolism in Escherichia coli B str REL606
Subsystem of AGORA2 Escherichia coli B str REL606, a genome-scale metabolic model of Escherichia coli B str REL606, version 2.01. It holds 12 reactions and 20 genes.

- D-Glutamate <=> 5-Oxo-D-proline + H2O in the cytosol. D-Glutamate hydro-lyase (cyclizing), encoded by ECB_RS13140.
- D-Glutamate <=> L-glutamate in the cytosol. glutamate racemase (EC 5.1.1.3), encoded by 413997.3.4049.peg. MetaNetX MNXR31606.
- 4-Aminobutanoate + 2-Oxoglutarate <=> L-glutamate + Succinic semialdehyde in the cytosol. 4-aminobutyrate transaminase (EC 2.6.1.19), encoded by ECB_RS06805 or ECB_RS13290. MetaNetX MNXR30569.
- 2-Oxoglutarate + L-alanine <=> L-glutamate + Pyruvate in the cytosol. L-Alanine Transaminase (EC 2.6.1.2), encoded by 413997.3.2314.peg. Rhea 19456; KEGG R00258; MetaNetX MNXR95698.
- ATP + L-glutamate + H+ <=> ADP + L-Glutamyl 1-phosphate in the cytosol. ATP:L-glutamate 1-phosphotransferase, encoded by ECB_RS14575 or WP_000111269.1.
- ATP + L-glutamate + Ammonium => ADP + L-glutamine + H+ + phosphate in the cytosol. Glutamine Synthetase (EC 6.3.1.2), encoded by 413997.3.3941_18.peg. Rhea 16172; KEGG R00253; MetaNetX MNXR100024.
- L-glutamine + H2O => L-glutamate + Ammonium in the cytosol. glutaminase (EC 1.4.1.13, 1.4.7.1, 3.5.1.2, 3.5.1.38, 4.3.3.6, 6.3.4.2, 6.3.5.2, 6.3.5.4, 6.3.5.5), encoded by 413997.3.1559.peg or 413997.3.469.peg. Rhea 15892; KEGG R00256; MetaNetX MNXR100030.
- L-glutamate + H+ => 4-Aminobutanoate + CO2 in the cytosol. Glutamate Decarboxylase (EC 4.1.1.15), encoded by (ECB_RS17810 or ECB_RS07690) or (WP_001300904.1 or WP_000978645.1). Rhea 17788; KEGG R00261; MetaNetX MNXR95942.
- 2 L-glutamate + NADP+ <=> 2-Oxoglutarate + L-glutamine + H+ + NADPH in the cytosol. L-Glutamate:NADP+ oxidoreductase (transaminating) (EC 1.4.1.13), encoded by (ECB_RS16260 or ECB_RS13200) and ECB_RS16255. MetaNetX MNXR31609.
- 2-Oxoglutarate + L-glutamine + H+ + NADH => 2 L-glutamate + NAD+ in the cytosol. glutamate synthase (NADH2) (EC 1.4.1.13), encoded by 413997.3.3222_1.peg or 413997.3.3223_2.peg. MetaNetX MNXR31608.
- 1-Pyrroline-5-carboxylate + 2 H2O + NAD+ => L-glutamate + H+ + NADH in the cytosol. 1-pyrroline-5-carboxylate dehydrogenase (EC 1.5.1.12), encoded by ECB_RS05375. MetaNetX MNXR69619.
- L-Glutamate 5-semialdehyde + H2O + NAD+ => L-glutamate + 2 H+ + NADH in the cytosol. 1-pyrroline-5-carboxylate dehydrogenase (EC 1.5.1.12), encoded by ECB_RS05375. MetaNetX MNXR32297.

Genes: ECB_RS06805, ECB_RS13290, 413997.3.2314.peg, ECB_RS14575, WP_000111269.1, 413997.3.3941_18.peg, ECB_RS17810, ECB_RS07690, WP_001300904.1, WP_000978645.1, ECB_RS13140, 413997.3.1559.peg, 413997.3.469.peg, ECB_RS16260, ECB_RS13200, ECB_RS16255, 413997.3.4049.peg, 413997.3.3222_1.peg, 413997.3.3223_2.peg, ECB_RS05375